Alternate Carbon source in an organism or community that the file does not name
Subsystem of GCF_964243945.1 (pascalaldo/bigg_models_data), a genome-scale metabolic model of an organism or community that the file does not name. It holds 3 reactions and 4 genes.
The model file names no subsystems; reactions are grouped by the subsystem or pathway that their identifiers have in BiGG, VMH, KEGG or MetaCyc, so a group may be only a fragment of its pathway.

1. D Galactosamine transport via PEPPyr  periplasm
   D Galactosamine C6H13NO5 [periplasm] + Phosphoenolpyruvate [cytosol] => D Galactosamine 6 phosphate C6H14NO8P [cytosol] + Pyruvate [cytosol]
   Genes: CLOINNGCF_964243945_10440 and CLOINNGCF_964243945_10445 and CLOINNGCF_964243945_18285

2. N Acetyl D Galactosamine 6 phosphate isomerase, EC 5.3.1.-
   D Galactosamine 6 phosphate C6H14NO8P + H2O => Ammonium + D-Tagatose 6-phosphate  (cytosol)
   Genes: CLOINNGCF_964243945_10450

3. Raffinose hydrolase, EC 3.2.1.26
   H2O + Raffinose => D-Fructose + Melibiose  (periplasm)